Lactobacillus plantarum strain Nizo1839 (Tjmoutinho/Lactobacillus): genome-scale metabolic model of Lactiplantibacillus plantarum
File 1590.229.xml in the GitHub repository Tjmoutinho/Lactobacillus.

The model has 1109 reactions, 1162 metabolites and 660 genes. Metabolites by compartment: cytosol 1062, extracellular 100.
The model file names no subsystems; reactions are grouped by the subsystem or pathway that their identifiers have in BiGG, VMH, KEGG or MetaCyc, so a group may be only a fragment of its pathway.

Subsystems (reactions, genes):
- Reactions with no subsystem: 286, 246
- Transport: 107, 119
- Exchange and demand reactions: 101, 0
- Purine metabolism: 46, 39
- Pyrimidine metabolism: 42, 39
- Glycolysis / Gluconeogenesis: 21, 43
- Glycine, serine and threonine metabolism: 21, 29
- Arginine and proline metabolism: 20, 16
- Cysteine and methionine metabolism: 18, 19
- Fatty acid biosynthesis: 18, 5
- Galactose metabolism: 16, 21
- Phenylalanine, tyrosine and tryptophan biosynthesis: 16, 15
- Porphyrin and chlorophyll metabolism: 16, 3
- Amino sugar and nucleotide sugar metabolism: 15, 18
- Alanine, aspartate and glutamate metabolism: 14, 20
- Histidine metabolism: 14, 14
- Pentose phosphate pathway: 13, 18
- Pantothenate and CoA biosynthesis: 11, 9
- One carbon pool by folate: 11, 7
- Folate biosynthesis: 10, 8
- Glycerophospholipid metabolism: 10, 10
- Pentose and glucuronate interconversions: 9, 13
- Terpenoid backbone biosynthesis: 9, 11
- Pyruvate metabolism: 9, 17
- Starch and sucrose metabolism: 8, 12
- Propanoate metabolism: 8, 14
- Riboflavin metabolism: 8, 6
- Thiamine metabolism: 8, 7
- Nicotinate and nicotinamide metabolism: 8, 9
- Peptidoglycan biosynthesis: 7, 5
- Lysine biosynthesis: 7, 4
- Vitamin B6 metabolism: 7, 4
- Fructose and mannose metabolism: 7, 11
- Glyoxylate and dicarboxylate metabolism: 7, 7
- Naphthalene degradation: 7, 6
- Ubiquinone and other terpenoid-quinone biosynthesis: 7, 8
- Primary bile acid biosynthesis: 6, 4
- Anthocyanin biosynthesis: 6, 1
- Glutathione metabolism: 5, 5
- Sphingolipid metabolism: 4, 3
- Streptomycin biosynthesis: 4, 5
- Atrazine degradation: 4, 3
- Geraniol degradation: 4, 2
- Steroid biosynthesis: 4, 1
- Retinol metabolism: 4, 6
- Carbon fixation in photosynthetic organisms: 4, 6
- Tryptophan metabolism: 4, 3
- Methane metabolism: 3, 5
- Phenylalanine metabolism: 3, 4
- Citrate cycle (TCA cycle): 3, 2
- beta-Alanine metabolism: 3, 3
- Phosphonate and phosphinate metabolism: 3, 3
- Taurine and hypotaurine metabolism: 3, 5
- Inositol phosphate metabolism: 3, 2
- Lysine degradation: 3, 2
- Aminobenzoate degradation: 3, 2
- Valine, leucine and isoleucine degradation: 3, 2
- superpathway of chorismate metabolism: 3, 2
- Drug metabolism - cytochrome P450: 3, 5
- Glycerolipid metabolism: 3, 8
- D-Glutamine and D-glutamate metabolism: 3, 3
- Limonene and pinene degradation: 2, 1
- Ascorbate and aldarate metabolism: 2, 2
- Arachidonic acid metabolism: 2, 1
- Ether lipid metabolism: 2, 1
- Polycyclic aromatic hydrocarbon degradation: 2, 1
- Chloroalkane and chloroalkene degradation: 2, 5
- Fatty Acid Degradation: 2, 5
- D-Alanine metabolism: 2, 2
- Carotenoid biosynthesis: 2, 3
- Glycosphingolipid biosynthesis - ganglio series: 2, 2
- Benzoate degradation: 2, 2
- Zeatin biosynthesis: 2, 1
- Drug metabolism - other enzymes: 2, 2
- Tyrosine metabolism: 2, 8
- Biosynthesis of siderophore group nonribosomal peptides: 1, 1
- S-adenosyl-L-methionine cycle I: 1, 1
- superpathway of purines degradation in plants: 1, 1
- homospermidine biosynthesis: 1, 1
- (aminomethyl)phosphonate degradation: 1, 1
- Tropane, piperidine and pyridine alkaloid biosynthesis: 1, 1
- 2-deoxy-D-glucose 6-phosphate degradation: 1, 1
- pyruvate fermentation to opines: 1, 1
- 2-O-alpha-mannosyl-D-glycerate degradation: 1, 1
- L-proline biosynthesis II (from arginine): 1, 4
- poly(ribitol phosphate) wall teichoic acid biosynthesis I (B. subtilis): 1, 1
- fructan biosynthesis: 1, 2
- glycerol degradation I: 1, 5
- citrate lyase activation: 1, 1
- Clavulanic acid biosynthesis: 1, 2
- Synthesis and degradation of ketone bodies: 1, 1
- Lipoic acid metabolism: 1, 2
- succinoglycan biosynthesis: 1, 3
- Flavone and flavonol biosynthesis: 1, 2
- Butanoate metabolism: 1, 1
- rubber biosynthesis: 1, 1
- Nitrogen metabolism: 1, 1
- sophoraflavanone G biosynthesis: 1, 1
- galactitol degradation: 1, 1
- glycerol degradation V: 1, 4
- heterolactic fermentation: 1, 2
- ATP biosynthesis: 1, 4
- Lipopolysaccharide biosynthesis: 1, 1
- superpathway of methylglyoxal degradation: 1, 2
- aerobic respiration I (cytochrome c): 1, 1
- dibenzothiophene desulfurization: 1, 3
- lactose degradation II: 1, 1
- Cyanoamino acid metabolism: 1, 1
- ophiobolin F biosynthesis: 1, 3
- Metabolism of xenobiotics by cytochrome P450: 1, 5
- L-methionine salvage from L-homocysteine: 1, 1
- L-lysine biosynthesis V: 1, 1
- Sesquiterpenoid and triterpenoid biosynthesis: 1, 1
- superpathway of cytosolic glycolysis (plants), pyruvate dehydrogenase and TCA cycle: 1, 1
- Styrene degradation: 1, 1
- C5-Branched dibasic acid metabolism: 1, 1
- sedoheptulose bisphosphate bypass: 1, 3
- pentose phosphate pathway (oxidative branch) I: 1, 1
- superpathway of pentose and pentitol degradation: 1, 2
- L-isoleucine degradation I: 1, 0
- superpathway of ergosterol biosynthesis I: 1, 0
- enterobacterial common antigen biosynthesis: 1, 0
- L-leucine degradation I: 1, 0

Biomass reaction GramPositiveBiomass auto biomass: 41.2914 ATP + 0.00793966 NAD + 0.00793966 NADP + 0.00793966 CoA + 0.00793966 FAD + 0.00793966 Pyridoxal phosphate + 0.00793966 S-Adenosyl-L-methionine + 0.261005 L-Glutamate + 0.00793966 Heme + 0.00793966 Mn2+ + 0.409331 Glycine + 0.00793966 Zn2+ + 0.267561 L-Alanine + 0.0424026 GTP + 0.323695 L-Lysine + 0.148326 L-Aspartate + 0.00793966 GSH + 0.00793966 Sulfate + 0.193398 L-Arginine + 0.0261242 CTP + 0.261005 L-Glutamine + 0.216753 L-Serine + 0.00793966 TPP + 0.00793966 Cu2+ + 0.113498 L-Methionine + 0.0282247 UTP + 0.00793966 Ca2+ + 0.0544956 L-Tryptophan + 0.176189 L-Phenylalanine + 41.257 H+ + 0.11104 L-Tyrosine + 0.056954 L-Cysteine + 0.00793966 Tetrahydrofolate + 0.00793966 Cl- + 0.34746 L-Leucine + 0.0147623 dATP + 0.00793966 Putrescine + 0.0819482 L-Histidine + 0.161028 L-Proline + 0.148326 L-Asparagine + 0.00793966 Co2+ + 0.307716 L-Valine + 0.186842 L-Threonine + 0.00793966 Calomide + 0.00793966 10-Formyltetrahydrofolate + 0.00793966 K+ + 0.00793966 Riboflavin + 0.0121125 dGTP + 0.00793966 Mg + 0.00793966 Spermidine + 0.270429 L-Isoleucine + 0.00793966 5-Methyltetrahydrofolate + 0.0121125 dCTP + 0.0147623 TTP + 0.00793966 Siroheme + 0.00180606 Bactoprenyl diphosphate + 0.00793966 Fe2+ + 0.00793966 fe3 + 0.00180606 tcam + 0.00793966 ACP + 0.00793966 2-Demethylmenaquinone 8 + 0.00793966 Menaquinone 8 + 0.00858713 phosphatidylethanolamine dioctadecanoyl + 0.00858713 Phosphatidylglycerol dioctadecanoyl + 0.00793966 Ubiquinone-8 + 0.00180606 Peptidoglycan polymer (n subunits) + 0.00180606 glycerol teichoic acid (n=45), linked, unsubstituted + 0.00180606 glycerol teichoic acid (n=45), linked, D-ala substituted + 0.00180606 glycerol teichoic acid (n=45), linked, glucose substituted + 0.00858713 Diisoheptadecanoylphosphatidylethanolamine + 0.00858713 Dianteisoheptadecanoylphosphatidylethanolamine + 0.00858713 Diisoheptadecanoylphosphatidylglycerol + 0.00858713 Dianteisoheptadecanoylphosphatidylglycerol + 0.00180606 Stearoyllipoteichoic acid (n=24), linked, unsubstituted + 0.00180606 Isoheptadecanoyllipoteichoic acid (n=24), linked, unsubstituted + 0.00180606 Anteisoheptadecanoyllipoteichoic acid (n=24), linked, unsubstituted + 0.00180606 Stearoyllipoteichoic acid (n=24), linked, glucose substituted + 0.00180606 Isoheptadecanoyllipoteichoic acid (n=24), linked, glucose substituted + 0.00180606 Anteisoheptadecanoyllipoteichoic acid (n=24), linked, glucose substituted + 0.00180606 Stearoyllipoteichoic acid (n=24), linked, N-acetyl-D-glucosamine + 0.00180606 Isoheptadecanoyllipoteichoic acid (n=24), linked, N-acetyl-D-glucosamine + 0.00180606 Anteisoheptadecanoyllipoteichoic acid (n=24), linked, N-acetyl-D-glucosamine + 0.00180606 Stearoyllipoteichoic acid (n=24), linked, D-alanine substituted + 0.00180606 Isoheptadecanoyllipoteichoic acid (n=24), linked, D-alanine substituted + 0.00180606 Anteisoheptadecanoyllipoteichoic acid (n=24), linked, D-alanine substituted + 0.00858713 Stearoylcardiolipin (B. subtilis) + 0.00858713 Isoheptadecanoylcardiolipin (B. subtilis) + 0.00858713 Anteisoheptadecanoylcardiolipin (B. subtilis) + Protein biosynthesis + DNA replication + RNA transcription => 45.354 H2O + 41.257 ADP + 41.2491 Phosphate + 0.184896 PPi + 0.00793966 Dimethylbenzimidazole + 0.00793966 Cobinamide + Biomass + 0.00793966 apo-ACP + 0.00722423 Peptidoglycan polymer (n-1 subunits)